One subsystem of AGORA2 Salmonella enterica subsp enterica serovar Agona str 34 H 09, a genome-scale metabolic model of Salmonella enterica subsp enterica serovar Agona str 34 H 09, version 2.01: 206 reactions and 68 genes (part 2 of 2).

- H+ + Phosphatidylserine (14-methyl-hexadecanoyl, anteiso-C17) → CO2 + Phosphatidylethanolamine (14-methyl-hexadecanoyl, anteiso-C17) in the cytosol. anteisoheptadecanoyl-phosphatidylserine decarboxylase (EC 4.1.1.65), encoded by SA34_RS13200.
- Glycerol 3-phosphate + H+ + fa1coa,Iso-C14:0 CoA Isotetradecanoyl-CoA → 1-isotetradecanoyl-sn-glycerol 3-phosphate (12-methyl-tridecanoyl, iso-C14) + CoA in the cytosol. isotetradecanoyl-glycerol-3-phosphate O-acyltransferase (EC 2.3.1.15), encoded by (WP_001272784.1 or SA34_RS22610) or (SA34_RS25180 and SA34_RS20735).
- 1-isotetradecanoyl-sn-glycerol 3-phosphate (12-methyl-tridecanoyl, iso-C14) + fa1coa,Iso-C14:0 CoA Isotetradecanoyl-CoA → CoA + H+ + 1,2-diisotetradecanoyl-sn-glycerol 3-phosphate (12-methyl-tridecanoyl, iso-C14) in the cytosol. isotetradecanoyl-1-acylglycerol-3-phosphate O-acyltransferase (EC 2.3.1.51), encoded by WP_000965730.1 or SA34_RS11795.
- CTP + H+ + 1,2-diisotetradecanoyl-sn-glycerol 3-phosphate (12-methyl-tridecanoyl, iso-C14) → CDP-1,2-diisotetradecanoylglycerol (12-methyl-tridecanoyl, iso-C14) + Diphosphate in the cytosol. isotetradecanoyl-phosphatidate cytidylyltransferase (EC 2.7.7.41), encoded by WP_000922422.1 or SA34_RS23595.
- CDP-1,2-diisotetradecanoylglycerol (12-methyl-tridecanoyl, iso-C14) + Glycerol 3-phosphate → CMP + H+ + Phosphatidylglycerophosphate (12-methyltridecanoyl, iso-C14) in the cytosol. isotetradecanoyl-CDPdiacylglycerolsn-glycerol-3-phosphate 3-phosphatidyltransferase (EC 2.7.8.5), encoded by WP_001160192.1 or SA34_RS17395.
- H2O + Phosphatidylglycerophosphate (12-methyltridecanoyl, iso-C14) → Phosphatidylglycerol (12-methyltridecanoyl, iso-C14) + phosphate in the cytosol. isotetradecanoyl-Phosphatidylglycerophosphate phosphohydrolase (EC 3.1.3.27), encoded by (WP_000154063.1 or SA34_RS08870) or (WP_000948651.1 or SA34_RS18465).
- CDP-1,2-diisotetradecanoylglycerol (12-methyl-tridecanoyl, iso-C14) + L-serine → CMP + H+ + Phosphatidylserine (12-methyl-tridecanoyl, iso-C14) in the cytosol. isotetradecanoyl-CDPdiacylglycerol-serine O-phosphatidyltransferase (EC 2.7.8.8), encoded by SA34_RS16720.
- H+ + Phosphatidylserine (12-methyl-tridecanoyl, iso-C14) → CO2 + Phosphatidylethanolamine (12-methyl-tridecanoyl, iso-C14) in the cytosol. isotetradecanoyl-phosphatidylserine decarboxylase (EC 4.1.1.65), encoded by SA34_RS13200.
- Glycerol 3-phosphate + H+ + fa3coa,Iso-C15:0 CoA Isopentadecanoyl-CoA → 1-isopentadecanoyl-sn-glycerol 3-phosphate (13-methyl-tetradecanoyl, iso-C15) + CoA in the cytosol. isopentadecanoyl-glycerol-3-phosphate O-acyltransferase (EC 2.3.1.15), encoded by (WP_001272784.1 or SA34_RS22610) or (SA34_RS25180 and SA34_RS20735).
- 1-isopentadecanoyl-sn-glycerol 3-phosphate (13-methyl-tetradecanoyl, iso-C15) + fa3coa,Iso-C15:0 CoA Isopentadecanoyl-CoA → CoA + H+ + 1,2-diisopentadecanoyl-sn-glycerol 3-phosphate (13-methyl-tetradecanoyl, iso-C15) in the cytosol. isopentadecanoyl-1-acylglycerol-3-phosphate O-acyltransferase (EC 2.3.1.51), encoded by SA34_RS11795 or WP_000965730.1.
- CTP + H+ + 1,2-diisopentadecanoyl-sn-glycerol 3-phosphate (13-methyl-tetradecanoyl, iso-C15) → CDP-1,2-diisopentadecanoylglycerol (13-methyl-tetradecanoyl, iso-C15) + Diphosphate in the cytosol. isopentadecanoyl-phosphatidate cytidylyltransferase (EC 2.7.7.41), encoded by SA34_RS23595 or WP_000922422.1.
- CDP-1,2-diisopentadecanoylglycerol (13-methyl-tetradecanoyl, iso-C15) + Glycerol 3-phosphate → CMP + H+ + Phosphatidylglycerophosphate (13-methyltetradecanoyl, iso-C15) in the cytosol. isopentadecanoyl-CDPdiacylglycerolsn-glycerol-3-phosphate 3-phosphatidyltransferase (EC 2.7.8.5), encoded by SA34_RS17395 or WP_001160192.1.
- H2O + Phosphatidylglycerophosphate (13-methyltetradecanoyl, iso-C15) → Phosphatidylglycerol (13-methyltetradecanoyl, iso-C15) + phosphate in the cytosol. isopentadecanoyl-Phosphatidylglycerophosphate phosphohydrolase (EC 3.1.3.27), encoded by (SA34_RS08870 or WP_000154063.1) or (SA34_RS18465 or WP_000948651.1).
- CDP-1,2-diisopentadecanoylglycerol (13-methyl-tetradecanoyl, iso-C15) + L-serine → CMP + H+ + Phosphatidylserine (13-methyl-tetradecanoyl, iso-C15) in the cytosol. isopentadecanoyl-CDPdiacylglycerol-serine O-phosphatidyltransferase (EC 2.7.8.8), encoded by SA34_RS16720.
- H+ + Phosphatidylserine (13-methyl-tetradecanoyl, iso-C15) → CO2 + Phosphatidylethanolamine (13-methyl-tetradecanoyl, iso-C15) in the cytosol. isopentadecanoyl-phosphatidylserine decarboxylase (EC 4.1.1.65), encoded by SA34_RS13200.
- Glycerol 3-phosphate + H+ + fa6coa,Iso-C16:0 CoA Isohexadecanoyl-CoA → 1-isohexadecanoyl-sn-glycerol 3-phosphate (14-methyl-pentadecanoyl, iso-C16) + CoA in the cytosol. isohexadecanoyl-glycerol-3-phosphate O-acyltransferase (EC 2.3.1.15), encoded by (SA34_RS22610 or WP_001272784.1) or (SA34_RS25180 and SA34_RS20735).
- 1-isohexadecanoyl-sn-glycerol 3-phosphate (14-methyl-pentadecanoyl, iso-C16) + fa6coa,Iso-C16:0 CoA Isohexadecanoyl-CoA → CoA + H+ + 1,2-diisohexadecanoyl-sn-glycerol 3-phosphate (14-methyl-pentadecanoyl, iso-C16) in the cytosol. isohexadecanoyl-1-acylglycerol-3-phosphate O-acyltransferase (EC 2.3.1.51), encoded by WP_000965730.1 or SA34_RS11795.
- CTP + H+ + 1,2-diisohexadecanoyl-sn-glycerol 3-phosphate (14-methyl-pentadecanoyl, iso-C16) → CDP-1,2-diisohexadecanoylglycerol (14-methyl-pentadecanoyl, iso-C16) + Diphosphate in the cytosol. isohexadecanoyl-phosphatidate cytidylyltransferase (EC 2.7.7.41), encoded by SA34_RS23595 or WP_000922422.1.
- CDP-1,2-diisohexadecanoylglycerol (14-methyl-pentadecanoyl, iso-C16) + Glycerol 3-phosphate → CMP + H+ + Phosphatidylglycerophosphate (14-methylpentadecanoyl, iso-C16) in the cytosol. isohexadecanoyl-CDPdiacylglycerolsn-glycerol-3-phosphate 3-phosphatidyltransferase (EC 2.7.8.5), encoded by SA34_RS17395 or WP_001160192.1.
- H2O + Phosphatidylglycerophosphate (14-methylpentadecanoyl, iso-C16) → Phosphatidylglycerol (14-methylpentadecanoyl, iso-C16) + phosphate in the cytosol. isohexadecanoyl-Phosphatidylglycerophosphate phosphohydrolase (EC 3.1.3.27), encoded by (WP_000154063.1 or SA34_RS08870) or (WP_000948651.1 or SA34_RS18465).
- CDP-1,2-diisohexadecanoylglycerol (14-methyl-pentadecanoyl, iso-C16) + L-serine → CMP + H+ + Phosphatidylserine (14-methyl-pentadecanoyl, iso-C16) in the cytosol. isohexadecanoyl-CDPdiacylglycerol-serine O-phosphatidyltransferase (EC 2.7.8.8), encoded by SA34_RS16720.
- H+ + Phosphatidylserine (14-methyl-pentadecanoyl, iso-C16) → CO2 + Phosphatidylethanolamine (14-methyl-pentadecanoyl, iso-C16) in the cytosol. isohexadecanoyl-phosphatidylserine decarboxylase (EC 4.1.1.65), encoded by SA34_RS13200.
- Glycerol 3-phosphate + fa11coa, Iso-C17:0 CoA Isoheptadecanoyl-CoA → 1-isoheptadecanoyl-sn-glycerol 3-phosphate (15-methyl-hexadecanoyl, iso-C17) + CoA in the cytosol. isoheptadecanoyl-glycerol-3-phosphate O-acyltransferase (EC 2.3.1.15), encoded by (WP_001272784.1 or SA34_RS22610) or (SA34_RS25180 and SA34_RS20735).
- 1-isoheptadecanoyl-sn-glycerol 3-phosphate (15-methyl-hexadecanoyl, iso-C17) + fa11coa, Iso-C17:0 CoA Isoheptadecanoyl-CoA → CoA + 1,2-diisoheptadecanoyl-sn-glycerol 3-phosphate (15-methyl-hexadecanoyl, iso-C17) in the cytosol. isoheptadecanoyl-1-acylglycerol-3-phosphate O-acyltransferase (EC 2.3.1.51), encoded by WP_000965730.1 or SA34_RS11795.
- CTP + H+ + 1,2-diisoheptadecanoyl-sn-glycerol 3-phosphate (15-methyl-hexadecanoyl, iso-C17) → CDP-1,2-diisoheptadecanoylglycerol (15-methyl-hexadecanoyl, iso-C17) + Diphosphate in the cytosol. isoheptadecanoyl-phosphatidate cytidylyltransferase (EC 2.7.7.41), encoded by WP_000922422.1 or SA34_RS23595.
- CDP-1,2-diisoheptadecanoylglycerol (15-methyl-hexadecanoyl, iso-C17) + Glycerol 3-phosphate → CMP + H+ + Phosphatidylglycerophosphate (15-methyl-hexadecanoyl, iso-C17) in the cytosol. isoheptadecanoyl-CDPdiacylglycerolsn-glycerol-3-phosphate 3-phosphatidyltransferase (EC 2.7.8.5), encoded by WP_001160192.1 or SA34_RS17395.
- H2O + Phosphatidylglycerophosphate (15-methyl-hexadecanoyl, iso-C17) → Phosphatidylglycerol (15-methyl-hexadecanoyl, iso-C17) + phosphate in the cytosol. isoheptadecanoyl-Phosphatidylglycerophosphate phosphohydrolase (EC 3.1.3.27), encoded by (WP_000154063.1 or SA34_RS08870) or (SA34_RS18465 or WP_000948651.1).
- CDP-1,2-diisoheptadecanoylglycerol (15-methyl-hexadecanoyl, iso-C17) + L-serine → CMP + H+ + Phosphatidylserine (15-methyl-hexadecanoyl, iso-C17) in the cytosol. isoheptadecanoyl-CDPdiacylglycerol-serine O-phosphatidyltransferase (EC 2.7.8.8), encoded by SA34_RS16720.
- H+ + Phosphatidylserine (15-methyl-hexadecanoyl, iso-C17) → CO2 + Phosphatidylethanolamine (15-methyl-hexadecanoyl, iso-C17) in the cytosol. isoheptadecanoyl-phosphatidylserine decarboxylase (EC 4.1.1.65), encoded by SA34_RS13200.
- Glycerol 3-phosphate + NAD+ ⇌ Dihydroxyacetone phosphate + H+ + NADH in the cytosol. Glycerol-3-Phosphate Dehydrogenase (NAD) (EC 1.1.1.94), encoded by SA34_RS14365 or SA34_RS14365.
- Dihydroxyacetone phosphate + H2O → glycerone + phosphate in the cytosol. Alkaline Phosphatase (EC 3.1.3.1), encoded by WP_000217910.1 or WP_000985574.1.
- Acyl coenzyme A + Dihydroxyacetone phosphate ⇌ 1-acylglycerone 3-phosphate(2-) + CoA + H+ in the cytosol. Acyl-CoA:glycerone-phosphate O-acyltransferase, encoded by SA34_RS22340 or WP_001122767.1.
- Glycerol 3-phosphate + NADP+ → Dihydroxyacetone phosphate + H+ + NADPH in the cytosol. glycerol-3-phosphate dehydrogenase (NADP) (EC 1.1.1.94), encoded by SA34_RS14365 or SA34_RS14365.
- Glycerol 3-phosphate + Ubiquinone-8 → Dihydroxyacetone phosphate + Ubiquinol-8 in the cytosol. glycerol-3-phosphate dehydrogenase (ubiquinone-8) (EC 1.1.99.5), encoded by WP_000448178.1.
- Glycerol 3-phosphate + Menaquinone 8 → Dihydroxyacetone phosphate + Menaquinol 8 in the cytosol. glycerol-3-phosphate dehydrogenase (menaquinone-8) (EC 1.1.99.5), encoded by SA34_RS15205 or (SA34_RS16755 and (WP_000667161.1 or SA34_RS16750)).
- 2-Demethylmenaquinone 8 + Glycerol 3-phosphate → 2-Demethylmenaquinol 8 + Dihydroxyacetone phosphate in the cytosol. glycerol-3-phosphate dehydrogenase (demethylmenaquinone-8) (EC 1.1.99.5), encoded by SA34_RS15205 or ((SA34_RS16750 or WP_000667161.1) and SA34_RS16755).
- FAD + Glycerol 3-phosphate → Dihydroxyacetone phosphate + FADH2 in the cytosol. glycerol 3 phosphate dehydrogenase FAD irreversible, encoded by (WP_000667161.1 or SA34_RS16750) or SA34_RS15205 or SA34_RS16755 or WP_000448178.1.
- CDP-1,2-ditetradecanoylglycerol + L-serine → CMP + H+ + phosphatidylserine (ditetradecanoyl, n-C14:0) in the cytosol. Phosphatidylserine syntase (n-C14:0) (EC 2.7.8.8), encoded by SA34_RS16720.
- H+ + phosphatidylserine (ditetradecanoyl, n-C14:0) → CO2 + phosphatidylethanolamine (ditetradecanoyl, n-C14:0) in the cytosol. Phosphatidylserine decarboxylase (n-C14:0) (EC 4.1.1.65), encoded by SA34_RS13200.
- N-Acyl-L-amino acid + H2O ⇌ R total + H+ + L-2-Amino acid in the cytosol. N-Acyl-L-amino-acid amidohydrolase, encoded by WP_001277822.1.
- 1-Alkyl-2-acetyl-sn-glycerol + CDPcholine ⇌ 2-Acetyl-1-alkyl-sn-glycero-3-phosphocholine + CMP + H+ in the cytosol. CDP-choline:1-alkyl-2-acetylglycerol cholinephosphotransferase, encoded by WP_000052221.1.
- ATP + CoA + Pimelate → AMP + Pimeloyl-CoA + Diphosphate in the cytosol. 6-carboxyhexanoate-CoA ligase (EC 6.2.1.14), no gene assigned.
- 1,2-Diacyl-sn-glycerol (didodecanoyl, n-C12:0) + ATP → ADP + H+ + 1,2-didodecanoyl-sn-glycerol 3-phosphate in the cytosol. diacylglycerol kinase (n-C12:0) (EC 2.7.1.107), encoded by SA34_RS22615 or WP_000002900.1.
- 1,2-Diacyl-sn-glycerol (ditetradecanoyl, n-C14:0) + ATP → ADP + H+ + 1,2-ditetradecanoyl-sn-glycerol 3-phosphate in the cytosol. diacylglycerol kinase (n-C14:0) (EC 2.7.1.107), encoded by WP_000002900.1 or SA34_RS22615.
- 1,2-Diacyl-sn-glycerol (ditetradec-7-enoyl, n-C14:1) + ATP → ADP + H+ + 1,2-ditetradec-7-enoyl-sn-glycerol 3-phosphate in the cytosol. diacylglycerol kinase (n-C14:1) (EC 2.7.1.107), encoded by WP_000002900.1 or SA34_RS22615.
- 1,2-Diacyl-sn-glycerol (dihexadecanoyl, n-C16:0) + ATP → ADP + H+ + 1,2-dihexadecanoyl-sn-glycerol 3-phosphate in the cytosol. diacylglycerol kinase (n-C16:0) (EC 2.7.1.107), encoded by SA34_RS22615 or WP_000002900.1.
- 1,2-Diacyl-sn-glycerol (dihexadec-9-enoyl, n-C16:1) + ATP → ADP + H+ + 1,2-dihexadec-9-enoyl-sn-glycerol 3-phosphate in the cytosol. diacylglycerol kinase (n-C16:1) (EC 2.7.1.107), encoded by SA34_RS22615 or WP_000002900.1.
- 1,2-Diacyl-sn-glycerol (dioctadecanoyl, n-C18:0) + ATP → ADP + H+ + 1,2-dioctadecanoyl-sn-glycerol 3-phosphate in the cytosol. diacylglycerol kinase (n-C18:0) (EC 2.7.1.107), encoded by WP_000002900.1 or SA34_RS22615.
- 1,2-Diacyl-sn-glycerol (dioctadec-11-enoyl, n-C18:1) + ATP → ADP + H+ + 1,2-dioctadec-11-enoyl-sn-glycerol 3-phosphate in the cytosol. diacylglycerol kinase (n-C18:1) (EC 2.7.1.107), encoded by SA34_RS22615 or WP_000002900.1.
- (2-Aminoethyl)phosphonate + CTP + H+ → CMP-2-aminoethylphosphonate + Diphosphate in the cytosol. Ethanolamine-Phosphate Cytidylyltransferase (EC 2.7.7.14), encoded by SA34_RS09925.
- sn-Glycero-3-phosphocholine + H2O → Choline + Glycerol 3-phosphate + H+ in the cytosol. Glycerophosphodiester Phosphodiesterase (Glycerophosphocholine) (EC 3.1.4.2, 3.1.4.46), encoded by (SA34_RS15075 or WP_000073548.1 or WP_000858952.1) or SA34_RS16765.
- Choline + NADP+ ⇌ betaine aldehyde + H+ + NADPH in the cytosol. Choline dehydrogenase (NADP), encoded by SA34_RS27575 or WP_000152567.1 or SA34_RS18275 or WP_000864936.1 or SA34_RS19190.
- cholesterol + Phosphatidylcholine → lysophosphatidylcholine + cholesterol ester in the cytosol. Phosphatidylcholine:Sterol O-Acyltransferase (EC 2.3.1.43), encoded by SA34_RS23275 or WP_000118931.1.
- 2-Acyl-Sn-Glycero-3-Phosphocholine ⇌ lysophosphatidylcholine in the cytosol. Lysolecithin 2,3-acylmutase, encoded by WP_000071169.1 or SA34_RS15530.
- 1,2-Dianteisoheptadecanoyl-sn-glycerol + ATP → ADP + H+ + 1,2-dianteisoheptadecanoyl-sn-glycerol 3-phosphate (14-methyl-hexadecanoyl, anteiso-C17) in the cytosol. anteisoheptadecanoyl-Diacylglycerol kinase (EC 2.7.1.107), encoded by SA34_RS22615 or WP_000002900.1.
- 1,2-Dianteisopentadecanoyl-sn-glycerol + ATP → ADP + H+ + 1,2-dianteisopentadecanoyl-sn-glycerol 3-phosphate (12-methyl-tetradecanoyl, anteiso-C15) in the cytosol. anteisopentadecanoyl-Diacylglycerol kinase (EC 2.7.1.107), encoded by WP_000002900.1 or SA34_RS22615.
- 1,2-Diisoheptadecanoyl-sn-glycerol + ATP → ADP + H+ + 1,2-diisoheptadecanoyl-sn-glycerol 3-phosphate (15-methyl-hexadecanoyl, iso-C17) in the cytosol. isoheptadecanoyl-Diacylglycerol kinase (EC 2.7.1.107), encoded by SA34_RS22615 or WP_000002900.1.
- 1,2-Diisohexadecanoyl-sn-glycerol + ATP → ADP + H+ + 1,2-diisohexadecanoyl-sn-glycerol 3-phosphate (14-methyl-pentadecanoyl, iso-C16) in the cytosol. isohexadecanoyl-Diacylglycerol kinase (EC 2.7.1.107), encoded by SA34_RS22615 or WP_000002900.1.
- 1,2-Diisopentadecanoyl-sn-glycerol + ATP → ADP + H+ + 1,2-diisopentadecanoyl-sn-glycerol 3-phosphate (13-methyl-tetradecanoyl, iso-C15) in the cytosol. isopentadecanoyl-Diacylglycerol kinase (EC 2.7.1.107), encoded by WP_000002900.1 or SA34_RS22615.
- 1,2-Diisotetradecanoyl-sn-glycerol + ATP → ADP + H+ + 1,2-diisotetradecanoyl-sn-glycerol 3-phosphate (12-methyl-tridecanoyl, iso-C14) in the cytosol. isotetradecanoyl-Diacylglycerol kinase (EC 2.7.1.107), encoded by SA34_RS22615 or WP_000002900.1.
- 1-Acyl-sn-glycero-3-phosphoethanolamine (n-C12:0) + H2O → laurate + sn-Glycero-3-phosphoethanolamine + H+ in the cytosol. Lysophospholipase L1 (2-acylglycerophosphoethanolamine, n-C12:0) (EC 3.1.1.5), encoded by WP_000487685.1 or SA34_RS23905.
- sn-Glycero-3-phosphoethanolamine + H2O → Ethanolamine + Glycerol 3-phosphate + H+ in the cytosol. Glycerophosphodiester phosphodiesterase (Glycerophosphoethanolamine) (EC 3.1.4.46), encoded by (WP_000073548.1 or WP_000858952.1 or SA34_RS15075) or SA34_RS16765.
- 1-Acyl-sn-glycero-3-phosphoethanolamine (n-C14:0) + H2O → sn-Glycero-3-phosphoethanolamine + H+ + tetradecanoate (n-C14:0) in the cytosol. Lysophospholipase L1 (2-acylglycerophosphoethanolamine, n-C14:0) (EC 3.1.1.5), encoded by WP_000487685.1 or SA34_RS23905.
- 1-Acyl-sn-glycero-3-phosphoethanolamine (n-C14:1) + H2O → sn-Glycero-3-phosphoethanolamine + H+ + tetradecenoate (n-C14:1) in the cytosol. Lysophospholipase L1 (2-acylglycerophosphoethanolamine, n-C14:1) (EC 3.1.1.5), encoded by WP_000487685.1 or SA34_RS23905.
- 1-Acyl-sn-glycero-3-phosphoethanolamine (n-C16:0) + H2O → sn-Glycero-3-phosphoethanolamine + H+ + Hexadecanoate (n-C16:0) in the cytosol. Lysophospholipase L1 (2-acylglycerophosphoethanolamine, n-C16:0) (EC 3.1.1.5), encoded by SA34_RS23905 or WP_000487685.1.
- 1-Acyl-sn-glycero-3-phosphoethanolamine (n-C16:1) + H2O → sn-Glycero-3-phosphoethanolamine + H+ + Hexadecenoate (n-C16:1) in the cytosol. Lysophospholipase L1 (2-acylglycerophosphoethanolamine, n-C16:1) (EC 3.1.1.5), encoded by WP_000487685.1 or SA34_RS23905.
- 1-Acyl-sn-glycero-3-phosphoethanolamine (n-C18:0) + H2O → sn-Glycero-3-phosphoethanolamine + H+ + octadecanoate (n-C18:0) in the cytosol. Lysophospholipase L1 (2-acylglycerophosphoethanolamine, n-C18:0) (EC 3.1.1.5), encoded by SA34_RS23905 or WP_000487685.1.
- 1-Acyl-sn-glycero-3-phosphoethanolamine (n-C18:1) + H2O → sn-Glycero-3-phosphoethanolamine + H+ + octadecenoate (n-C18:1) in the cytosol. Lysophospholipase L1 (2-acylglycerophosphoethanolamine, n-C18:1) (EC 3.1.1.5), encoded by WP_000487685.1 or SA34_RS23905.
- 1-Acyl-sn-glycero-3-phosphoglycerol (n-C12:0) + H2O → laurate + Glycerophosphoglycerol + H+ in the cytosol. Lysophospholipase L1 (2-acylglycerophosphoglycerol, n-C12:0) (EC 3.1.1.5), encoded by SA34_RS23905 or WP_000487685.1.
- Glycerophosphoglycerol + H2O → Glycerol 3-phosphate + Glycerol + H+ in the cytosol. Glycerophosphodiester phosphodiesterase (Glycerophosphoglycerol) (EC 3.1.4.46), encoded by (WP_000858952.1 or WP_000073548.1 or SA34_RS15075) or SA34_RS16765.
- 1-Acyl-sn-glycero-3-phosphoglycerol (n-C14:0) + H2O → Glycerophosphoglycerol + H+ + tetradecanoate (n-C14:0) in the cytosol. Lysophospholipase L1 (2-acylglycerophosphoglycerol, n-C14:0) (EC 3.1.1.5), encoded by SA34_RS23905 or WP_000487685.1.
- 1-Acyl-sn-glycero-3-phosphoglycerol (n-C14:1) + H2O → Glycerophosphoglycerol + H+ + tetradecenoate (n-C14:1) in the cytosol. Lysophospholipase L1 (2-acylglycerophosphoglycerol, n-C14:1) (EC 3.1.1.5), encoded by WP_000487685.1 or SA34_RS23905.
- 1-Acyl-sn-glycero-3-phosphoglycerol (n-C16:0) + H2O → Glycerophosphoglycerol + H+ + Hexadecanoate (n-C16:0) in the cytosol. Lysophospholipase L1 (2-acylglycerophosphoglycerol, n-C16:0) (EC 3.1.1.5), encoded by SA34_RS23905 or WP_000487685.1.
- 1-Acyl-sn-glycero-3-phosphoglycerol (n-C16:1) + H2O → Glycerophosphoglycerol + H+ + Hexadecenoate (n-C16:1) in the cytosol. Lysophospholipase L1 (2-acylglycerophosphoglycerol, n-C16:1) (EC 3.1.1.5), encoded by SA34_RS23905 or WP_000487685.1.
- 1-Acyl-sn-glycero-3-phosphoglycerol (n-C18:0) + H2O → Glycerophosphoglycerol + H+ + octadecanoate (n-C18:0) in the cytosol. Lysophospholipase L1 (2-acylglycerophosphoglycerol, n-C18:0) (EC 3.1.1.5), encoded by WP_000487685.1 or SA34_RS23905.
- 1-Acyl-sn-glycero-3-phosphoglycerol (n-C18:1) + H2O → Glycerophosphoglycerol + H+ + octadecenoate (n-C18:1) in the cytosol. Lysophospholipase L1 (2-acylglycerophosphoglycerol, n-C18:1) (EC 3.1.1.5), encoded by WP_000487685.1 or SA34_RS23905.
- 2-dodecanoyl-sn-glycerol 3-phosphate + H2O → laurate + Glycerol 3-phosphate + 2 H+ in the cytosol. Lysophospholipase L2 (2-acylglycerophosphotidate, n-C12:0) (EC 3.1.1.5), encoded by WP_000487685.1 or SA34_RS23905.
- 2-tetradecanoyl-sn-glycerol 3-phosphate + H2O → Glycerol 3-phosphate + 2 H+ + tetradecanoate (n-C14:0) in the cytosol. Lysophospholipase L2 (2-acylglycerophosphotidate, n-C14:0) (EC 3.1.1.5), encoded by WP_000487685.1 or SA34_RS23905.
- 2-tetradec-7-enoyl-sn-glycerol 3-phosphate + H2O → Glycerol 3-phosphate + 2 H+ + tetradecenoate (n-C14:1) in the cytosol. Lysophospholipase L2 (2-acylglycerophosphotidate, n-C14:1) (EC 3.1.1.5), encoded by SA34_RS23905 or WP_000487685.1.
- 2-hexadecanoyl-sn-glycerol 3-phosphate + H2O → Glycerol 3-phosphate + 2 H+ + Hexadecanoate (n-C16:0) in the cytosol. Lysophospholipase L2 (2-acylglycerophosphotidate, n-C16:0) (EC 3.1.1.5), encoded by WP_000487685.1 or SA34_RS23905.
- 2-hexadec-9-enoyl-sn-glycerol 3-phosphate + H2O → Glycerol 3-phosphate + 2 H+ + Hexadecenoate (n-C16:1) in the cytosol. Lysophospholipase L2 (2-acylglycerophosphotidate, n-C16:1) (EC 3.1.1.5), encoded by WP_000487685.1 or SA34_RS23905.
- 2-octadecanoyl-sn-glycerol 3-phosphate + H2O → Glycerol 3-phosphate + 2 H+ + octadecanoate (n-C18:0) in the cytosol. Lysophospholipase L2 (2-acylglycerophosphotidate, n-C18:0) (EC 3.1.1.5), encoded by SA34_RS23905 or WP_000487685.1.
- 2-octadec-11-enoyl-sn-glycerol 3-phosphate + H2O → Glycerol 3-phosphate + 2 H+ + octadecenoate (n-C18:1) in the cytosol. Lysophospholipase L2 (2-acylglycerophosphotidate, n-C18:1) (EC 3.1.1.5), encoded by SA34_RS23905 or WP_000487685.1.
- 2-Acyl-sn-glycero-3-phosphoethanolamine (n-C12:0) + H2O → laurate + sn-Glycero-3-phosphoethanolamine + H+ in the cytosol. Lysophospholipase L2 (2-acylglycerophosphoethanolamine, n-C12:0) (EC 3.1.1.5), encoded by WP_000487685.1 or SA34_RS23905.
- 2-Acyl-sn-glycero-3-phosphoethanolamine (n-C14:0) + H2O → sn-Glycero-3-phosphoethanolamine + H+ + tetradecanoate (n-C14:0) in the cytosol. Lysophospholipase L2 (2-acylglycerophosphoethanolamine, n-C14:0) (EC 3.1.1.5), encoded by WP_000487685.1 or SA34_RS23905.
- 2-Acyl-sn-glycero-3-phosphoethanolamine (n-C14:1) + H2O → sn-Glycero-3-phosphoethanolamine + H+ + tetradecenoate (n-C14:1) in the cytosol. Lysophospholipase L2 (2-acylglycerophosphoethanolamine, n-C14:1) (EC 3.1.1.5), encoded by WP_000487685.1 or SA34_RS23905.
- 2-Acyl-sn-glycero-3-phosphoethanolamine (n-C16:0) + H2O → sn-Glycero-3-phosphoethanolamine + H+ + Hexadecanoate (n-C16:0) in the cytosol. Lysophospholipase L2 (2-acylglycerophosphoethanolamine, n-C16:0) (EC 3.1.1.5), encoded by SA34_RS23905 or WP_000487685.1.
- 2-Acyl-sn-glycero-3-phosphoethanolamine (n-C16:1) + H2O → sn-Glycero-3-phosphoethanolamine + H+ + Hexadecenoate (n-C16:1) in the cytosol. Lysophospholipase L2 (2-acylglycerophosphoethanolamine, n-C16:1) (EC 3.1.1.5), encoded by SA34_RS23905 or WP_000487685.1.
- 2-Acyl-sn-glycero-3-phosphoethanolamine (n-C18:0) + H2O → sn-Glycero-3-phosphoethanolamine + H+ + octadecanoate (n-C18:0) in the cytosol. Lysophospholipase L2 (2-acylglycerophosphoethanolamine, n-C18:0) (EC 3.1.1.5), encoded by WP_000487685.1 or SA34_RS23905.
- 2-Acyl-sn-glycero-3-phosphoethanolamine (n-C18:1) + H2O → sn-Glycero-3-phosphoethanolamine + H+ + octadecenoate (n-C18:1) in the cytosol. Lysophospholipase L2 (2-acylglycerophosphoethanolamine, n-C18:1) (EC 3.1.1.5), encoded by SA34_RS23905 or WP_000487685.1.
- 2-Acyl-sn-glycero-3-phosphoglycerol (n-C12:0) + H2O → laurate + Glycerophosphoglycerol + H+ in the cytosol. Lysophospholipase L2 (2-acylglycerophosphoglycerol, n-C12:0) (EC 3.1.1.5), encoded by SA34_RS23905 or WP_000487685.1.
- 2-Acyl-sn-glycero-3-phosphoglycerol (n-C14:0) + H2O → Glycerophosphoglycerol + H+ + tetradecanoate (n-C14:0) in the cytosol. Lysophospholipase L2 (2-acylglycerophosphoglycerol, n-C14:0) (EC 3.1.1.5), encoded by SA34_RS23905 or WP_000487685.1.
- 2-Acyl-sn-glycero-3-phosphoglycerol (n-C14:1) + H2O → Glycerophosphoglycerol + H+ + tetradecenoate (n-C14:1) in the cytosol. Lysophospholipase L2 (2-acylglycerophosphoglycerol, n-C14:1) (EC 3.1.1.5), encoded by SA34_RS23905 or WP_000487685.1.
- 2-Acyl-sn-glycero-3-phosphoglycerol (n-C16:0) + H2O → Glycerophosphoglycerol + H+ + Hexadecanoate (n-C16:0) in the cytosol. Lysophospholipase L2 (2-acylglycerophosphoglycerol, n-C16:0) (EC 3.1.1.5), encoded by WP_000487685.1 or SA34_RS23905.
- 2-Acyl-sn-glycero-3-phosphoglycerol (n-C16:1) + H2O → Glycerophosphoglycerol + H+ + Hexadecenoate (n-C16:1) in the cytosol. Lysophospholipase L2 (2-acylglycerophosphoglycerol, n-C16:1) (EC 3.1.1.5), encoded by SA34_RS23905 or WP_000487685.1.
- 2-Acyl-sn-glycero-3-phosphoglycerol (n-C18:0) + H2O → Glycerophosphoglycerol + H+ + octadecanoate (n-C18:0) in the cytosol. Lysophospholipase L2 (2-acylglycerophosphoglycerol, n-C18:0) (EC 3.1.1.5), encoded by SA34_RS23905 or WP_000487685.1.
- 2-Acyl-sn-glycero-3-phosphoglycerol (n-C18:1) + H2O → Glycerophosphoglycerol + H+ + octadecenoate (n-C18:1) in the cytosol. Lysophospholipase L2 (2-acylglycerophosphoglycerol, n-C18:1) (EC 3.1.1.5), encoded by WP_000487685.1 or SA34_RS23905.
- H2O + Serine phosphoethanolamine ⇌ O-phosphonatoethanaminium(1-) + H+ + L-serine in the cytosol. Serine-phosphoethanolamine ethanolaminephosphohydrolase, encoded by SA34_RS11845.
- CTP + O-phosphonatoethanaminium(1-) + H+ → CDP-ethanolamine(1-) + Diphosphate in the cytosol. Phosphoethanolamine Cytidyltransferase (EC 2.7.7.14), encoded by SA34_RS09925.
- 1-alkyl 2-acylglycerol + CDP-ethanolamine(1-) + H+ → 1-alkyl 2-acylglycerol 3-phosphoethanolamine + CMP + H2O in the cytosol. Alkyl Acylglycerol Phosphoethanolamine Transferase, encoded by SA34_RS12235 or WP_000964138.1.
- S-Adenosyl-L-methionine + O-phosphonatoethanaminium(1-) ⇌ N-methylethanolaminium phosphate(1-) + S-Adenosyl-L-homocysteine + H+ in the cytosol. S-Adenosyl-L-Methionine:Ethanolamine-Phosphate N-Methyltransferase (EC 2.1.1.103), encoded by WP_000138962.1.
- N-methylethanolaminium phosphate(1-) + CTP + H+ ⇌ CDP-N-methylethanolamine + Diphosphate in the cytosol. CTP:N-methylethanolamine-phosphate cytidylyltransferase, encoded by SA34_RS10565 or WP_000741640.1.

Subsystem: Glycerophospholipid metabolism